One subsystem of Path2Models BMID000000140766, a genome-scale metabolic model of Desulfovibrio desulfuricans (strain G20): 22 reactions and 43 genes.
The model assigns no subsystems; reactions are grouped by the KEGG pathway of their KEGG reaction, so a group may be only a fragment of its pathway. Arrows are two-way because the pipeline did not curate directions.

reaction | equation | compartment | EC | gene rule | PMID
oxalosuccinate carboxy-lyase (2-oxoglutarate-forming) | H(+) + oxalatosuccinate(3-) ⇌ CO(2) + 2-oxoglutarate | intracellular | 1.1.1.41, 1.1.1.42, 4.1.1.- | Dde_3476 or MetaCyc_GH1L_3098_MONOMER | -
2-oxoglutarate:ferredoxin oxidoreductase (decarboxylating) | 2 H(+) + CO(2) + 2 reduced ferredoxin + succinyl-CoA(5-) ⇌ CoA + 2 oxidized ferredoxin + 2-oxoglutarate | intracellular | 1.2.7.3 | Dde_0043 or Dde_0044 or Dde_0045 or Dde_0046 or Dde_1637 or Dde_1638 or Dde_1639 or Dde_1792 or Dde_1793 or Dde_4026 or Dde_1690 | -
Isocitrate:NAD+ oxidoreductase (decarboxylating) | NAD(+) + isocitrate(3-) ⇌ NADH(2-) + CO(2) + 2-oxoglutarate | intracellular | 1.1.1.286, 1.1.1.41 | Dde_3476 | -
R00621 | 2 H(+) + 2-oxoglutarate + Thiamine diphosphate ⇌ CO(2) + 3-Carboxy-1-hydroxypropyl-ThPP | intracellular | 1.2.4.2 | Dde_0043 or Dde_0044 or Dde_0045 or Dde_0046 or Dde_1637 or Dde_1638 or Dde_1639 or Dde_1690 or Dde_1792 or Dde_1793 or Dde_4026 | -
R03316 | [Dihydrolipoyllysine-residue succinyltransferase] S-succinyldihydrolipoyllysine + Thiamine diphosphate ⇌ 3-Carboxy-1-hydroxypropyl-ThPP + Enzyme N6-(lipoyl)lysine | intracellular | 1.2.4.2 | Dde_0043 or Dde_0044 or Dde_0045 or Dde_0046 or Dde_1637 or Dde_1638 or Dde_1639 or Dde_1690 or Dde_1792 or Dde_1793 or Dde_4026 | -
enzyme N6-(dihydrolipoyl)lysine:NAD+ oxidoreductase | H(+) + NADH(2-) + Enzyme N6-(lipoyl)lysine ⇌ dihydrolipoylprotein + NAD(+) | intracellular | 1.8.1.4 | Dde_1690 or Dde_0043 or Dde_0044 or Dde_0045 or Dde_0046 or Dde_1637 or Dde_1638 or Dde_1639 or Dde_1792 or Dde_1793 or Dde_4026 | -
succinyl-CoA:enzyme N6-(dihydrolipoyl)lysine S-succinyltransferase | dihydrolipoylprotein + succinyl-CoA(5-) ⇌ CoA + [Dihydrolipoyllysine-residue succinyltransferase] S-succinyldihydrolipoyllysine | intracellular | 2.3.1.61 | Dde_0043 or Dde_0044 or Dde_0045 or Dde_0046 or Dde_1637 or Dde_1638 or Dde_1639 or Dde_1690 or Dde_1792 or Dde_1793 or Dde_4026 | -
acetyl-CoA:enzyme N6-(dihydrolipoyl)lysine S-acetyltransferase | dihydrolipoylprotein + acetyl-CoA(4-) ⇌ CoA + [Dihydrolipoyllysine-residue acetyltransferase] S-acetyldihydrolipoyllysine | intracellular | 2.3.1.12 | Dde_1690 | -
R03270 | H(+) + [Dihydrolipoyllysine-residue acetyltransferase] S-acetyldihydrolipoyllysine + Thiamine diphosphate ⇌ 2-Hydroxyethyl-ThPP + Enzyme N6-(lipoyl)lysine | intracellular | 1.2.4.1 | Dde_1690 | -
pyruvate:thiamin diphosphate acetaldehydetransferase (decarboxylating) | H(+) + H(+) + pyruvate + Thiamine diphosphate ⇌ CO(2) + 2-Hydroxyethyl-ThPP | intracellular | 1.2.4.1, 2.2.1.6, 4.1.1.1 | Dde_0398 or Dde_0399 or Dde_2167 or Dde_2168 or Dde_3130 or Dde_1690 | -
pyruvate:ferredoxin 2-oxidoreductase (CoA-acetylating) | H(+) + CO(2) + reduced ferredoxin + acetyl-CoA(4-) ⇌ CoA + oxidized ferredoxin + pyruvate | intracellular | 1.2.7.-, 1.2.7.1 | Dde_1273 or Dde_1690 or Dde_3039 or Dde_3055 or Dde_3282 or Dde_3237 or MetaCyc_GH1L_34_MONOMER | -
Pyruvate:carbon-dioxide ligase (ADP-forming) | pyruvate + ATP + bicarbonate ⇌ H(+) + oxaloacetate + ADP + phosphate | intracellular | 6.4.1.1 | Dde_2081 or MetaCyc_GH1L_1342_MONOMER or MetaCyc_GH1L_1859_MONOMER | -
(S)-malate:NAD+ oxidoreductase | H(+) + NADH(2-) + oxaloacetate ⇌ NAD(+) + (S)-malate | intracellular | 1.1.1.299, 1.1.1.37, 1.1.1.38 | - | -
(S)-malate hydro-lyase (fumarate-forming) | H2O + fumarate(2-) ⇌ (S)-malate | intracellular | 4.2.1.2 | Dde_0240 or Dde_1254 or Dde_1255 or Dde_3638 or Dde_3639 or MetaCyc_GH1L_194_MONOMER or MetaCyc_GH1L_1082_MONOMER or MetaCyc_GH1L_1083_MONOMER or MetaCyc_GH1L_3246_MONOMER or MetaCyc_GH1L_3247_MONOMER | -
acetyl-CoA:oxaloacetate C-acetyltransferase (thioester-hydrolysing) | H2O + acetyl-CoA(4-) + oxaloacetate ⇌ H(+) + CoA + citrate | intracellular | 2.3.3.1, 2.3.3.3, 4.1.3.7 | - | -
citrate hydro-lyase (cis-aconitate-forming) | H2O + cis-aconitate(3-) ⇌ citrate | intracellular | 4.2.1.3, 4.2.1.4 | Dde_1406 or MetaCyc_GH1L_1216_MONOMER | -
Isocitrate:NADP+ oxidoreductase | H(+) + oxalatosuccinate(3-) + NADPH ⇌ NADP(+) + isocitrate(3-) | intracellular | 1.1.1.42 | Dde_3476 | -
isocitrate hydro-lyase (cis-aconitate-forming) | H2O + cis-aconitate(3-) ⇌ isocitrate(3-) | intracellular | 4.2.1.3 | Dde_1406 | -
Succinate:CoA ligase (ADP-forming) | ADP + phosphate + succinyl-CoA(5-) ⇌ CoA + succinate(2-) + ATP | intracellular | 6.2.1.4, 6.2.1.5 | Dde_2334 | -
Succinate:CoA ligase (GDP-forming) | H(+) + CoA + succinate(2-) + GTP ⇌ GDP(2-) + phosphate + succinyl-CoA(5-) | intracellular | 6.2.1.4 | Dde_2334 | -
Succinate:CoA ligase (IDP-forming) | H(+) + phosphate + IDP + succinyl-CoA(5-) ⇌ CoA + succinate(2-) + ITP(3-) | intracellular | 6.2.1.4 | Dde_2334 | -
Succinate:ubiquinone oxidoreductase | succinate(2-) + Ubiquinone ⇌ Ubiquinol + fumarate(2-) | intracellular | 1.3.5.1 | Dde_1256 or Dde_1257 or Dde_1258 | -

Subsystem: Citrate cycle (TCA cycle)